Purine metabolism in an organism or community that the file does not name
Subsystem of Automatically generated from KEGG database (eljungqvist/eciGEL), a genome-scale metabolic model of an organism or community that the file does not name. It holds 75 reactions and 53 genes.

reaction | equation | compartment | EC | gene rule | PMID
ATP phosphohydrolase | H2O + ATP => ADP + Orthophosphate + H+ | cytosol | 3.6.1.3, 3.6.1.5, 3.6.1.8, 3.6.1.15 | IB49_10460 | -
ATP diphosphohydrolase (diphosphate-forming); | H2O + ATP => Diphosphate + AMP + H+ | cytosol | 3.6.1.8, 3.6.1.9 | IB49_10460 | -
ATP:AMP phosphotransferase | ATP + AMP <=> 2 ADP | cytosol | 2.7.4.3 | IB49_10930 | -
adenosine 5'-monophosphate phosphohydrolase | H2O + AMP => Orthophosphate + Adenosine | cytosol | 3.1.3.5 | IB49_08200 | -
adenosine:phosphate alpha-D-ribosyltransferase | Orthophosphate + Adenosine <=> Adenine + alpha-D-Ribose 1-phosphate | cytosol | 2.4.2.1 | IB49_03365 or IB49_18245 | -
AMP:diphosphate phospho-D-ribosyltransferase | Diphosphate + AMP <=> 5-Phospho-alpha-D-ribose 1-diphosphate + Adenine | cytosol | 2.4.2.7, 2.4.2.8 | IB49_04760 or IB49_10525 | -
5-phosphoribosylamine:diphosphate phospho-alpha-D-ribosyltransferase (glutamate-amidating) | H2O + L-Glutamine + 5-Phospho-alpha-D-ribose 1-diphosphate => Diphosphate + L-Glutamate + 5-Phosphoribosylamine | cytosol | 2.4.2.14 | IB49_11735 | -
5'-Phosphoribosylformylglycinamide:L-glutamine amido-ligase (ADP-forming) | H2O + ATP + L-Glutamine + 5'-Phosphoribosyl-N-formylglycinamide <=> ADP + Orthophosphate + L-Glutamate + H+ + 2-(Formamido)-N1-(5'-phosphoribosyl)acetamidine | cytosol | 6.3.5.3 | IB49_11730 or IB49_11725 or IB49_11720 | -
2-(Formamido)-N1-(5-phosphoribosyl)acetamidine cyclo-ligase (ADP-forming) | ATP + 2-(Formamido)-N1-(5'-phosphoribosyl)acetamidine <=> ADP + Orthophosphate + H+ + Aminoimidazole ribotide | cytosol | 6.3.3.1 | IB49_11740 | -
5-amino-1-(5-phospho-D-ribosyl)imidazole:carbon-dioxide ligase (ADP-forming) | ATP + HCO3- + Aminoimidazole ribotide => ADP + Orthophosphate + 2 H+ + 5-Carboxyamino-1-(5-phospho-D-ribosyl)imidazole | cytosol | 6.3.4.18 | IB49_11705 | -
5-carboxyamino-1-(5-phospho-D-ribosyl)imidazole carboxymutase | 5-Carboxyamino-1-(5-phospho-D-ribosyl)imidazole <=> 1-(5-Phospho-D-ribosyl)-5-amino-4-imidazolecarboxylate | cytosol | 5.4.99.18 | IB49_11700 | -
1-(5-Phosphoribosyl)-5-amino-4-carboxyimidazole:L-aspartate ligase (ADP-forming) | ATP + L-Aspartate + 1-(5-Phospho-D-ribosyl)-5-amino-4-imidazolecarboxylate => ADP + Orthophosphate + H+ + 1-(5'-Phosphoribosyl)-5-amino-4-(N-succinocarboxamide)-imidazole | cytosol | 6.3.2.6 | IB49_11715 | -
1-(5'-Phosphoribosyl)-5-amino-4-(N-succinocarboxamide)-imidazole AMP-lyase | 1-(5'-Phosphoribosyl)-5-amino-4-(N-succinocarboxamide)-imidazole <=> Fumarate + 1-(5'-Phosphoribosyl)-5-amino-4-imidazolecarboxamide | cytosol | 4.3.2.2 | IB49_11710 | -
N6-(1,2-dicarboxyethyl)AMP AMP-lyase (fumarate-forming) | N6-(1,2-Dicarboxyethyl)-AMP <=> AMP + Fumarate | cytosol | 4.3.2.2 | IB49_11710 | -
10-Formyltetrahydrofolate:5'-phosphoribosyl-5-amino-4-imidazolecarboxamide formyltransferase | 10-Formyltetrahydrofolate + 1-(5'-Phosphoribosyl)-5-amino-4-imidazolecarboxamide <=> Tetrahydrofolate + 1-(5'-Phosphoribosyl)-5-formamido-4-imidazolecarboxamide | cytosol | 2.1.2.3 | IB49_11750 | -
10-formyltetrahydrofolate:5'-phosphoribosylglycinamide formyltransferase | 10-Formyltetrahydrofolate + 5'-Phosphoribosylglycinamide <=> H+ + Tetrahydrofolate + 5'-Phosphoribosyl-N-formylglycinamide | cytosol | 2.1.2.2 | IB49_11745 | -
IMP 1,2-hydrolase (decyclizing) | H2O + IMP <=> 1-(5'-Phosphoribosyl)-5-formamido-4-imidazolecarboxamide | cytosol | 3.5.4.10 | IB49_11750 | -
5-Phospho-D-ribosylamine:glycine ligase (ADP-forming) | ATP + Glycine + 5-Phosphoribosylamine => ADP + Orthophosphate + H+ + 5'-Phosphoribosylglycinamide | cytosol | 6.3.4.13 | IB49_11755 | -
IMP:diphosphate phospho-D-ribosyltransferase | 5-Phospho-alpha-D-ribose 1-diphosphate + Hypoxanthine => Diphosphate + IMP | cytosol | 2.4.2.8 | IB49_10525 or IB49_10520 | -
inosine 5'-monophosphate phosphohydrolase | H2O + IMP => Orthophosphate + Inosine | cytosol | 3.1.3.5, 3.1.3.99 | IB49_08200 | -
inosine:phosphate alpha-D-ribosyltransferase | Orthophosphate + Inosine <=> Hypoxanthine + alpha-D-Ribose 1-phosphate | cytosol | 2.4.2.1, 2.4.2.15 | IB49_03365 or IB49_18245 | -
hypoxanthine:NAD+ oxidoreductase | H2O + NAD+ + Hypoxanthine <=> NADH + H+ + Xanthine | cytosol | 1.17.1.4 | IB49_12410 | -
xanthine:NAD+ oxidoreductase | H2O + NAD+ + Xanthine => NADH + H+ + Urate | cytosol | 1.17.1.4 | IB49_12410 | -
XMP:pyrophosphate phosphoribosyltransferase | 5-Phospho-alpha-D-ribose 1-diphosphate + Xanthine => Diphosphate + Xanthosine 5'-phosphate | cytosol | 2.4.2.8, 2.4.2.22 | IB49_10525 or IB49_10520 | -
IMP:NAD+ oxidoreductase | H2O + NAD+ + IMP <=> NADH + H+ + Xanthosine 5'-phosphate | cytosol | 1.1.1.205 | IB49_10215 | -
Xanthosine-5'-phosphate:ammonia ligase (AMP-forming) | ATP + Ammonia + Xanthosine 5'-phosphate => Diphosphate + AMP + H+ + GMP | cytosol | 6.3.5.2 | IB49_11635 | -
ATP:GMP phosphotransferase | ATP + GMP <=> ADP + GDP | cytosol | 2.7.4.8 | IB49_16065 | -
guanosine 5'-monophosphate phosphohydrolase | H2O + GMP <=> Orthophosphate + Guanosine | cytosol | 3.1.3.5 | IB49_08200 | -
guanosine:phosphate alpha-D-ribosyltransferase | Orthophosphate + Guanosine <=> Guanine + alpha-D-Ribose 1-phosphate | cytosol | 2.4.2.1, 2.4.2.15 | IB49_03365 or IB49_18245 | -
GMP:diphosphate 5-phospho-alpha-D-ribosyltransferase | 5-Phospho-alpha-D-ribose 1-diphosphate + Guanine => Diphosphate + GMP | cytosol | 2.4.2.7, 2.4.2.8, 2.4.2.22 | IB49_04760 or IB49_10525 or IB49_10520 | -
Deoxyguanosine:orthophosphate ribosyltransferase | Orthophosphate + Deoxyguanosine <=> Guanine + 2-Deoxy-D-ribose 1-phosphate | cytosol | 2.4.2.1, 2.4.2.4 | IB49_03365 or IB49_18245 | -
Deoxyadenosine:orthophosphate ribosyltransferase | Orthophosphate + Deoxyadenosine <=> Adenine + 2-Deoxy-D-ribose 1-phosphate | cytosol | 2.4.2.1 | IB49_03365 or IB49_18245 | -
Adenine aminohydrolase | H2O + Adenine => Ammonia + Hypoxanthine | cytosol | 3.5.4.2 | IB49_11765 or IB49_02250 | -
Deoxyinosine:orthophosphate ribosyltransferase | Orthophosphate + Deoxyinosine <=> Hypoxanthine + 2-Deoxy-D-ribose 1-phosphate | cytosol | 2.4.2.1, 2.4.2.4 | IB49_03365 or IB49_18245 | -
D-Ribose 1,5-phosphomutase | alpha-D-Ribose 1-phosphate <=> D-Ribose 5-phosphate | cytosol | 5.4.2.2, 5.4.2.7 | IB49_13260 or IB49_03370 or IB49_12195 or IB49_09085 | -
ATP:D-ribose-5-phosphate diphosphotransferase | ATP + D-Ribose 5-phosphate => AMP + H+ + 5-Phospho-alpha-D-ribose 1-diphosphate | cytosol | 2.7.6.1 | IB49_10425 | -
1-(5'-Phosphoribosyl)-5-amino-4-imidazolecarboxamide:pyrophosphate phosphoribosyltransferase | 5-Phospho-alpha-D-ribose 1-diphosphate + 5-Amino-4-imidazolecarboxyamide => Diphosphate + 1-(5'-Phosphoribosyl)-5-amino-4-imidazolecarboxamide | cytosol | 2.4.2.7 | IB49_04760 | -
Xanthosine:orthophosphate ribosyltransferase | Orthophosphate + Xanthosine <=> Xanthine + alpha-D-Ribose 1-phosphate | cytosol | 2.4.2.1, 2.4.2.- | IB49_03365 or IB49_18245 | -
Xanthosine-5'-phosphate:L-glutamine amido-ligase (AMP-forming) | H2O + ATP + L-Glutamine + Xanthosine 5'-phosphate => Diphosphate + AMP + L-Glutamate + 2 H+ + GMP | cytosol | 6.3.5.2 | IB49_11635 | -
xanthosine 5'-phosphate phosphohydrolase | H2O + Xanthosine 5'-phosphate => Orthophosphate + Xanthosine | cytosol | 3.1.3.5 | IB49_08200 | -
IMP:L-aspartate ligase (GDP-forming) | GTP + L-Aspartate + IMP => Orthophosphate + GDP + 2 H+ + N6-(1,2-Dicarboxyethyl)-AMP | cytosol | 6.3.4.4 | IB49_10010 | -
ATP:pyruvate 2-O-phosphotransferase | ATP + Pyruvate <=> ADP + Phosphoenolpyruvate + H+ | cytosol | 2.7.1.40 | IB49_05580 or IB49_07195 | -
dATP:pyruvate 2-O-phosphotransferase | Pyruvate + dATP <=> Phosphoenolpyruvate + H+ + dADP | cytosol | 2.7.1.40 | IB49_05580 or IB49_07195 | -
dGTP:pyruvate 2-O-phosphotransferase | Pyruvate + dGTP <=> Phosphoenolpyruvate + H+ + dGDP | cytosol | 2.7.1.40 | IB49_05580 or IB49_07195 | -
ATP:dGDP phosphotransferase | ATP + dGDP <=> ADP + dGTP | cytosol | 2.7.4.6 | IB49_02820 | -
2'-Deoxyguanosine 5'-triphosphate diphosphohydrolase | H2O + dGTP => Diphosphate + H+ + dGMP | cytosol | 3.6.1.- | IB49_05200 | -
2'-deoxyguanosine 5'-monophosphate phosphohydrolase | H2O + dGMP => Orthophosphate + Deoxyguanosine | cytosol | 3.1.3.5, 3.1.3.89 | IB49_08200 | -
ATP:dGMP phosphotransferase | ATP + dGMP <=> ADP + dGDP | cytosol | 2.7.4.8, 2.7.4.12 | IB49_16065 | -
2'-Deoxyguanosine 5'-diphosphate:oxidized-thioredoxin 2'-oxidoreductase | H2O + Thioredoxin disulfide + dGDP <=> GDP + Thioredoxin | cytosol | 1.17.4.1 | IB49_03900 or IB49_14825 or IB49_14820 or IB49_05710 | -
2'-Deoxyadenosine 5'-diphosphate:oxidized-thioredoxin 2'-oxidoreductase | H2O + dADP + Thioredoxin disulfide <=> ADP + Thioredoxin | cytosol | 1.17.4.1 | IB49_03900 or IB49_14825 or IB49_14820 or IB49_05710 | -
ATP:dADP phosphotransferase | ATP + dADP <=> ADP + dATP | cytosol | 2.7.4.6 | IB49_02820 | -
ATP:dAMP phosphotransferase | ATP + dAMP <=> ADP + dADP | cytosol | 2.7.4.3, 2.7.4.11 | IB49_10930 | -
ATP:GDP phosphotransferase | ATP + GDP <=> ADP + GTP | cytosol | 2.7.4.6 | IB49_02820 | -
guanosine-3',5'-bis(diphosphate) 3'-diphosphohydrolase | H2O + Guanosine 3',5'-bis(diphosphate) => Diphosphate + GDP + H+ | cytosol | 3.1.7.2 | IB49_04755 | -
GTP diphosphohydrolase (diphosphate-forming); | H2O + GTP => Diphosphate + H+ + GMP | cytosol | 3.6.1.8, 3.6.1.- | IB49_05200 or IB49_10460 | -
ATP:GTP 3'-diphosphotransferase | ATP + GTP => AMP + Guanosine 3'-diphosphate 5'-triphosphate | cytosol | 2.7.6.5 | IB49_04755 or IB49_14465 | -
ATP:sulfate adenylyltransferase | ATP + Sulfate + H+ <=> Diphosphate + Adenylyl sulfate | cytosol | 2.7.7.4 | IB49_12595 or IB49_12600 | -
ATP:adenylylsulfate 3'-phosphotransferase | ATP + Adenylyl sulfate => ADP + 3'-Phosphoadenylyl sulfate + H+ | cytosol | 2.7.1.25 | IB49_12595 | -
ATP:IDP phosphotransferase | ATP + IDP <=> ADP + ITP | cytosol | 2.7.4.6 | IB49_02820 | -
Inosine 5'-triphosphate pyrophosphohydrolase | H2O + ITP => Diphosphate + H+ + IMP | cytosol | 3.6.1.8, 3.6.1.66, 3.6.1.- | IB49_05200 or IB49_10460 | -
(S)-ureidoglycolate urea-lyase (glyoxylate-forming) | (S)-Ureidoglycolate <=> Glyoxylate + Urea | cytosol | 4.3.2.3 | IB49_13750 | -
Urea amidohydrolase | H2O + Urea => CO2 + 2 Ammonia | cytosol | 3.5.1.5 | IB49_01525 or IB49_01530 or IB49_01535 | -
ADP-ribose ribophosphohydrolase | H2O + ADP-ribose => AMP + 2 H+ + D-Ribose 5-phosphate | cytosol | 3.6.1.13, 3.6.1.21, 3.6.1.53, 3.6.1.- | IB49_03400 | -
2'-deoxyadenosine 5'-monophosphate phosphohydrolase | H2O + dAMP => Orthophosphate + Deoxyadenosine | cytosol | 3.1.3.5, 3.1.3.89 | IB49_08200 | -
(S)-allantoin amidohydrolase | H2O + (S)-Allantoin => H+ + Allantoate | cytosol | 3.5.2.5 | IB49_15995 | -
allantoate amidinohydrolase (decarboxylating) | H2O + H+ + Allantoate <=> CO2 + Ammonia + (S)-Ureidoglycine | cytosol | 3.5.3.9 | IB49_08770 | -
XTP pyrophosphohydrolase; | H2O + XTP => Diphosphate + H+ + Xanthosine 5'-phosphate | cytosol | 3.6.1.66, 3.6.1.- | IB49_05200 | -
(S)-ureidoglycolate:NAD+ oxidoreductase | NAD+ + (S)-Ureidoglycolate => NADH + H+ + Oxalureate | cytosol | 1.1.1.154, 1.1.1.350 | IB49_01645 | -
(S)-Ureidoglycolate:NADP+ oxidoreductase | NADP+ + (S)-Ureidoglycolate => NADPH + H+ + Oxalureate | cytosol | 1.1.1.154 | IB49_01645 | -
ATP:dIDP phosphotransferase | ATP + dIDP <=> ADP + dITP | cytosol | 2.7.4.6 | IB49_02820 | -
2'-Deoxyinosine-5'-triphosphate pyrophosphohydrolase; | H2O + dITP => Diphosphate + H+ + 2'-Deoxyinosine 5'-phosphate | cytosol | 3.6.1.66, 3.6.1.- | IB49_05200 | -
2',3'-Cyclic AMP 3'-nucleotidohydrolase | H2O + 2',3'-Cyclic AMP => H+ + 3'-AMP | cytosol | 3.1.4.16 | IB49_00850 or IB49_08200 | -
adenosine 3'-phosphate phosphohydrolase | H2O + 3'-AMP => Orthophosphate + Adenosine | cytosol | 3.1.3.6 | IB49_00850 or IB49_08200 | -
2',3'-Cyclic GMP 3'-nucleotidohydrolase | H2O + 2',3'-Cyclic GMP => H+ + Guanosine 3'-phosphate | cytosol | 3.1.4.16 | IB49_00850 or IB49_08200 | -
Guanosine 3'-phosphate phosphohydrolase | H2O + Guanosine 3'-phosphate => Orthophosphate + Guanosine | cytosol | 3.1.3.6 | IB49_00850 or IB49_08200 | -

Genes: IB49_10460, IB49_10930, IB49_01525, IB49_01530, IB49_01535, IB49_08200, IB49_04760, IB49_10525, IB49_05580, IB49_07195, IB49_02820, IB49_16065, IB49_04755, IB49_05200, IB49_14465, IB49_12595, IB49_12600, IB49_13750, IB49_10425, IB49_03400, IB49_13260, IB49_03370, IB49_12195, IB49_09085, IB49_11735, IB49_11710, IB49_11750, IB49_10215, IB49_10520, IB49_10010, IB49_11635, IB49_11765, IB49_02250, IB49_03365, IB49_18245, IB49_00850, IB49_12410, IB49_03900, IB49_14825, IB49_14820, IB49_05710, IB49_08770, IB49_15995, IB49_01645, IB49_11755, IB49_11740, IB49_11745, IB49_11730, IB49_11725, IB49_11720, IB49_11715, IB49_11705, IB49_11700